Reactions with no subsystem in an organism or community that the file does not name (part 2 of 3)
Subsystem of bin_004 (David-Lee86/min-com-choc), a genome-scale metabolic model of an organism or community that the file does not name. It holds 478 reactions and 365 genes.

163. RXN-17892
   an N-terminal-Nα-acetyl-L-methionyl-L-asparaginyl-[protein] + H2O => an N-terminal L-asparaginyl-[protein] + N-acetyl-L-methionine  (cytosol)
   Genes: (bin_004_contig1_404847_405509_+) or (bin_004_contig1_405500_406792_+)

164. GTP phosphohydrolase (vesicle-releasing) (RXN0-5462)
   GTP + H2O => H+ + GDP + phosphate  (cytosol)
   Genes: (bin_004_contig2_143645_144745_-) or (bin_004_contig2_144742_145116_-)

165. RXN-17893
   an N-terminal Nα-acetyl-L-methionyl-L-glutaminyl-[protein] + H2O => an N-terminal L-glutaminyl-[protein] + N-acetyl-L-methionine  (cytosol)
   Genes: (bin_004_contig1_404847_405509_+) or (bin_004_contig1_405500_406792_+)

166. pyrimidine phosphatase (RIBOPHOSPHAT-RXN)
   5-amino-6-(5-phospho-D-ribitylamino)uracil + H2O <=> 5-amino-6-(D-ribitylamino)uracil + phosphate  (cytosol)
   Genes: (bin_004_contig2_142707_143513_-) or (bin_004_contig5_46195_47025_-)

167. RXN-9360
   all-trans-dodecaprenyl diphosphate + 1,4-dihydroxy-2-naphthoate + H+ => demethylmenaquinol-12 + diphosphate + CO2  (cytosol)
   Genes: bin_004_contig5_40781_41455_-

168. RXN-19022
   γ-L-glutamyl 5-phosphate => 5-oxo-L-proline + phosphate + H+  (cytosol)

169. N-acylpeptide hydrolase (ACYLAMINOACYL-PEPTIDASE-RXN)
   an N-acylated peptide + H2O => an N-acylated amino acid + a peptide  (cytosol)
   Genes: (bin_004_contig1_404847_405509_+) or (bin_004_contig1_405500_406792_+)

170. SrtA (RXN-11146)
   H2O + a protein with LPXTG motif + a pentaglycine cross-bridge of peptidoglycan => a protein with LPXT carboxyl end attached to a pentaglycine cross-bridge of peptidoglycan + a peptide with an N-terminal glycine  (cytosol)
   Genes: bin_004_contig2_141760_142677_-

171. Manganese-ABC transport (3.6.3.35-RXN)
   ATP [cytosol] + H2O [cytosol] + Mn2+ [extracellular] => ADP [cytosol] + phosphate [cytosol] + H+ [cytosol] + Mn2+ [cytosol]
   Genes: (bin_004_contig1_383900_384064_+) or (bin_004_contig1_383322_383852_+)

172. RXN-19668
   geranylgeranyl diphosphate + 1,4-dihydroxy-2-naphthoate + H+ => demethylmenaquinol-4 + diphosphate + CO2  (cytosol)
   Genes: bin_004_contig5_40781_41455_-

173. 16S rRNA (guanine527-N7)-methyltransferase (RXN-11578)
   S-adenosyl-L-methionine + a guanine527 in 16S rRNA => S-adenosyl-L-homocysteine + an N7-methylguanine527 in 16S rRNA  (cytosol)
   Genes: bin_004_contig3_4766_5440_+

174. adenylate cyclase (ADENYLATECYC-RXN)
   ATP => cyclic-AMP + diphosphate  (cytosol)
   Genes: (bin_004_contig2_153664_154260_-) or (bin_004_contig2_153347_153616_-)

175. Zinc (Zn+2) ABC transporter (RXN0-5205)
   Zn2+ [cytosol] + ATP [cytosol] + H2O [cytosol] => Zn2+ [extracellular] + ADP [cytosol] + phosphate [cytosol] + H+ [cytosol]
   Genes: bin_004_contig1_374517_376400_+

176. RXN-14455
   Cu+ [cytosol] + ATP [cytosol] + H2O [cytosol] => Cu+ [extracellular] + ADP [cytosol] + phosphate [cytosol] + H+ [cytosol]
   Genes: bin_004_contig1_374517_376400_+

177. Xanthosine-5'-phosphate:ammonia ligase (AMP-forming) (GMP-SYN-NH3-RXN)
   XMP + ammonia + ATP <=> GMP + AMP + diphosphate + H+  (cytosol)

178. NADH:guanosine-5'-phosphate oxidoreductase(deaminating) (GMP-REDUCT-RXN)
   GMP + NADPH + 2 H+ => IMP + ammonium + NADP+  (cytosol)
   Genes: bin_004_contig1_348929_349765_-

179. hexokinase (HEXOKINASE-RXN)
   a D-hexose + ATP => D-hexose 6-phosphate + ADP + H+  (cytosol)
   Genes: bin_004_contig3_234961_235917_+

180. RXN-22623
   benzyl alcohol + NADP+ <=> benzaldehyde + NADPH + H+  (cytosol)
   Genes: (bin_004_contig6_49608_50396_-) or (bin_004_contig1_110170_111357_+)

181. cadmium transport out via ABC system (3.6.3.3-RXN)
   Cd2+ [cytosol] + ATP [cytosol] + H2O [cytosol] => Cd2+ [extracellular] + ADP [cytosol] + phosphate [cytosol] + H+ [cytosol]
   Genes: bin_004_contig1_374517_376400_+

182. TRANS-RXN-238
   ATP [cytosol] + an (aminoalkyl)phosphonate [extracellular] + H2O [cytosol] => ADP [cytosol] + an (aminoalkyl)phosphonate [cytosol] + phosphate [cytosol] + H+ [cytosol]
   Genes: bin_004_contig2_118114_118875_-

183. L-Serine hydro-lyase (adding indoleglycerol-phosphate) (TRYPSYN-RXN)
   (1S,2R)-1-C-(indol-3-yl)glycerol 3-phosphate + L-serine => L-tryptophan + H2O + D-glyceraldehyde 3-phosphate  (cytosol)
   Genes: (bin_004_contig3_43053_44249_+) or (bin_004_contig3_44242_45012_+)

184. pyridoxal 5′-phosphate synthase (glutamine hydrolyzing) (RXN-12590)
   D-ribose 5-phosphate + D-glyceraldehyde 3-phosphate + ammonia => pyridoxal 5'-phosphate + 4 H2O + phosphate  (cytosol)

185. RXN-22604
   (R)-lactate + H+ <=> (R)-lactic acid  (cytosol)

186. LacR (RXN-22603)
   (R)-lactic acid <=> (S)-lactic acid  (cytosol)

187. phosphonate transport via ABC system (3.6.3.28-RXN)
   ATP [cytosol] + an organophosphonate [extracellular] + H2O [cytosol] => ADP [cytosol] + an organophosphonate [cytosol] + phosphate [cytosol] + H+ [cytosol]
   Genes: bin_004_contig2_118114_118875_-

188. ABC-23-RXN.cp (ABC-23-RXN)
   ATP [cytosol] + H2O [cytosol] + an alkylphosphonate [extracellular] => ADP [cytosol] + phosphate [cytosol] + an alkylphosphonate [cytosol] + H+ [cytosol]
   Genes: bin_004_contig2_118114_118875_-

189. RXN-18031
   carbonic acid <=> hydrogencarbonate + H+  (cytosol)

190. RXN-18032
   hydrogencarbonate <=> carbonate + H+  (cytosol)

191. carbamoyl-phosphate synthase (ammonia) (RXN-13202)
   2 ATP + hydrogencarbonate + ammonium => 2 ADP + phosphate + carbamoyl phosphate + 2 H+  (cytosol)
   Genes: bin_004_contig3_178418_181588_+

192. RXN-17753
   carbamoyl phosphate => cyanate + phosphate + H+  (cytosol)

193. carbamoyl-phosphate synthase (ammonia) (RXN-22735)
   2 ATP + hydrogencarbonate + ammonia => 2 ADP + phosphate + carbamoyl phosphate + H+  (cytosol)
   Genes: bin_004_contig3_178418_181588_+

194. RXN-16909
   hydrogencarbonate + ATP => carboxyphosphate + ADP  (cytosol)

195. RXN-16910
   carboxyphosphate + ammonium => carbamate + phosphate + 2 H+  (cytosol)

196. RXN-22736
   carboxyphosphate + ammonia => carbamate + phosphate + H+  (cytosol)

197. Carbonic acid hydro-lyase (RXN0-5224)
   hydrogencarbonate + H+ <=> CO2 + H2O  (cytosol)
   Genes: bin_004_contig5_221748_222395_-

198. PEP carboxylase (PEPCARBOX-RXN)
   phosphoenolpyruvate + hydrogencarbonate => phosphate + oxaloacetate  (cytosol)
   Genes: (bin_004_contig3_193688_194806_-) or (bin_004_contig3_194940_195203_-)

199. RNase III (3.1.26.3-RXN)
   RNase III mRNA processing substrate + 2 H2O => RNase III processing product mRNA + 2 an mRNA fragment  (cytosol)
   Genes: bin_004_contig2_150234_150935_-

200. KETOGLUTREDUCT-RXN
   (R)-2-hydroxyglutarate + NAD+ <=> 2-oxoglutarate + NADH + H+  (cytosol)
   Genes: (bin_004_contig6_49608_50396_-) or (bin_004_contig1_110170_111357_+)

201. (S)-alpha-hydroxyglutarate dehydrogenase (RXN-16701)
   (S)-2-hydroxyglutarate + NAD+ <=> 2-oxoglutarate + NADH + H+  (cytosol)
   Genes: (bin_004_contig6_49608_50396_-) or (bin_004_contig1_110170_111357_+)

202. N-acetylmuramoyl-L-alanyl-D-glutamyl-L-lysyl-D-alanyl-D-alanine-diphosphoundecaprenyl-N-acetylglucosamine:N6-glycine transferase (RXN-11295)
   Und-PP-β-D-GlcNAc-(1->4)-MurNAc-L-Ala-γ-D-iGln-L-Lys-D-Ala-D-Ala + a glycyl-[tRNAGly] <=> Und-PP-β-D-GlcNAc-(1→4)-Mur2Ac-L-Ala-γ-D-iGln-(N6-Gly)-L-Lys-D-Ala-D-Ala + a tRNAGly + H+  (cytosol)
   Genes: bin_004_contig5_47087_48127_-

203. RXN-11811
   ammonia + H+ <=> ammonium  (cytosol)

204. nucleoside monophosphate kinase (RXN-14074)
   GTP + AMP <=> GDP + ADP  (cytosol)
   Genes: (bin_004_contig1_315326_315502_+) or (bin_004_contig5_174017_174649_-) or (bin_004_contig6_4216_4695_-) or (bin_004_contig1_314826_315269_+) or (bin_004_contig6_154599_155036_-)

205. RXN-14812
   keto-D-fructose 6-phosphate <=> β-D-fructofuranose 6-phosphate  (cytosol)

206. D-mannose-6-phosphate aldose-ketose-isomerase (MANNPISOM-RXN)
   D-mannopyranose 6-phosphate <=> β-D-fructofuranose 6-phosphate  (cytosol)
   Genes: (bin_004_contig4_29370_29750_+) or (bin_004_contig4_28790_29356_+)

207. sugar-phosphatase (SUGAR-PHOSPHATASE-RXN)
   a sugar phosphate + H2O => a sugar + phosphate  (cytosol)
   Genes: bin_004_contig5_46195_47025_-

208. RXN-22713
   chorismate + ammonia + H+ => 4-amino-4-deoxychorismate + H2O  (cytosol)

209. L-idonate 2-dehydrogenase (L-IDONATE-2-DEHYDROGENASE-RXN)
   L-idonate + NADP+ => 5-dehydro-D-gluconate + NADPH + H+  (cytosol)
   Genes: bin_004_contig1_372051_373103_+

210. 5S ribosomal RNA maturation endonuclease (3.1.26.8-RXN)
   a 5S rRNA precursor + 2 H2O => a mature 5S-rRNA + 2 a double-stranded oligonucleotide  (cytosol)
   Genes: bin_004_contig3_200573_201046_+

211. oligonucleotidase (3.1.13.3-RXN)
   a double-stranded oligonucleotide + H2O => a nucleoside 5'-monophosphate  (cytosol)
   Genes: bin_004_contig1_34044_35009_+

212. nucleoside monophosphate kinase (NUCLEOSIDE-PHOSPHATE-KINASE-RXN)
   a nucleoside 5'-monophosphate + ATP => a nucleoside diphosphate + ADP  (cytosol)
   Genes: (bin_004_contig1_315326_315502_+) or (bin_004_contig5_174017_174649_-) or (bin_004_contig6_4216_4695_-) or (bin_004_contig1_314826_315269_+) or (bin_004_contig6_154599_155036_-)

213. RXN-9358
   all-trans-decaprenyl diphosphate + 1,4-dihydroxy-2-naphthoate + H+ => demethylmenaquinol-10 + diphosphate + CO2  (cytosol)
   Genes: bin_004_contig5_40781_41455_-

214. RXN-22605
   (S)-lactate + H+ => (S)-lactic acid  (cytosol)

215. L-Lysine-ABC transport (ABC-3-RXN)
   ATP [cytosol] + L-lysine [extracellular] + H2O [cytosol] => ADP [cytosol] + phosphate [cytosol] + L-lysine [cytosol] + H+ [cytosol]
   Genes: (bin_004_contig1_97998_98987_+) or (bin_004_contig1_10151_10519_+) or (bin_004_contig1_10498_10791_+) or (bin_004_contig4_74515_75261_-) or (bin_004_contig6_54985_55734_-)

216. L-lysine:[tRNAIle2]-cytidine34 ligase (AMP-forming) (RXN-1961)
   a cytidine34 in tRNAIle2 + L-lysine + ATP => a lysidine34 in tRNAIle2 + AMP + diphosphate + 2 H+  (cytosol)
   Genes: (bin_004_contig5_33774_34277_-) or (bin_004_contig5_34301_35080_-)

217. 23S rRNA (uracil1939-C5)-methyltransferase (RXN-11601)
   S-adenosyl-L-methionine + a uracil1939 in 23S rRNA => a 5-methyluracil1939 in 23S rRNA + S-adenosyl-L-homocysteine + H+  (cytosol)
   Genes: (bin_004_contig4_13218_14096_+) or (bin_004_contig6_42623_43528_-) or (bin_004_contig4_12766_13149_+) or (bin_004_contig6_43582_44007_-) or (bin_004_contig3_277032_278423_+)

218. L-Histidine-ABC transport (ABC-14-RXN)
   ATP [cytosol] + L-histidine [extracellular] + H2O [cytosol] => ADP [cytosol] + phosphate [cytosol] + L-histidine [cytosol] + H+ [cytosol]
   Genes: (bin_004_contig1_97998_98987_+) or (bin_004_contig1_10151_10519_+) or (bin_004_contig1_10498_10791_+) or (bin_004_contig4_74515_75261_-) or (bin_004_contig6_54985_55734_-)

219. L-Glutamate-ABC transport (3.6.3.21-RXN)
   H2O [cytosol] + a polar amino acid [extracellular] + ATP [cytosol] => phosphate [cytosol] + a polar amino acid [cytosol] + ADP [cytosol]
   Genes: (bin_004_contig1_97998_98987_+) or (bin_004_contig1_10151_10519_+) or (bin_004_contig1_10498_10791_+) or (bin_004_contig4_74515_75261_-) or (bin_004_contig6_54985_55734_-)

220. RXN-9365
   all-trans-tridecaprenyl diphosphate + 1,4-dihydroxy-2-naphthoate + H+ => demethylmenaquinol-13 + diphosphate + CO2  (cytosol)
   Genes: bin_004_contig5_40781_41455_-

221. ATP phosphohydrolase (protein-secreting) (RXN-11109)
   wound RNA + ATP + H2O => an unwound RNA + ADP + phosphate + H+  (cytosol)
   Genes: (bin_004_contig6_38372_39931_-) or (bin_004_contig1_35028_36389_+)

222. L-Ornithine-ABC transport (ABC-37-RXN)
   ATP [cytosol] + L-ornithine [extracellular] + H2O [cytosol] => ADP [cytosol] + phosphate [cytosol] + L-ornithine [cytosol] + H+ [cytosol]
   Genes: (bin_004_contig1_97998_98987_+) or (bin_004_contig1_10151_10519_+) or (bin_004_contig1_10498_10791_+) or (bin_004_contig4_74515_75261_-) or (bin_004_contig6_54985_55734_-)

223. S-alkyl-L-cysteinase (S-ALKYLCYSTEINE-LYASE-RXN)
   an S-alkyl-L-cysteine + H2O => an alkyl-thiol + pyruvate + ammonium  (cytosol)
   Genes: bin_004_contig6_75781_76938_-

224. L-Aspartate-ABC transport (TRANS-RXN0-222)
   ATP [cytosol] + L-aspartate [extracellular] + H2O [cytosol] => ADP [cytosol] + L-aspartate [cytosol] + phosphate [cytosol] + H+ [cytosol]
   Genes: (bin_004_contig1_97998_98987_+) or (bin_004_contig1_10151_10519_+) or (bin_004_contig1_10498_10791_+) or (bin_004_contig4_74515_75261_-) or (bin_004_contig6_54985_55734_-)

225. RXN-10
   O-ureido-L-homoserine + L-aspartate + ATP => H+ + canavaninosuccinate + AMP + diphosphate  (cytosol)
   Genes: bin_004_contig4_73282_74496_-

226. myo-Inositol 1-phosphate phosphahydrolase (RXN0-5408)
   H2O + 1D-myo-inositol 1-monophosphate => myo-inositol + phosphate  (cytosol)
   Genes: bin_004_contig1_283494_284288_+

227. alpha-limit dextrinase (3.2.1.10-RXN)
   isomaltose + H2O => α-D-glucopyranose + D-glucopyranose  (cytosol)
   Genes: (bin_004_contig1_344872_345570_-) or (bin_004_contig1_343884_344840_-)

228. alpha-D-Glucose 1-epimerase (ALDOSE-1-EPIMERASE-RXN)
   α-D-glucopyranose <=> β-D-glucopyranose  (cytosol)
   Genes: bin_004_contig2_12832_13707_-

229. beta-D-Glucose:NADP+ 1-oxoreductase (GLUCOSE-1-DEHYDROGENASE-NADP+-RXN)
   D-glucopyranose + NADP+ <=> D-glucono-1,5-lactone + NADPH + H+  (cytosol)

230. beta-D-Glucose:NAD+ 1-oxoreductase (GLUCOSE-1-DEHYDROGENASE-RXN)
   D-glucopyranose + NAD(P)+ <=> D-glucono-1,5-lactone + NAD(P)H + H+  (cytosol)
   Genes: bin_004_contig1_455492_456241_+

231. protein-disulfide reductase (NAD(P)) (1.6.4.4-RXN)
   a protein with a disulfide bond + NAD(P)H + H+ => a protein with reduced L-cysteine residues + NAD(P)+  (cytosol)
   Genes: bin_004_contig5_60797_61126_+

232. shikimate 3-dehydrogenase (NADP+) (RXN-11174)
   shikimate + NAD(P)+ => 3-dehydroshikimate + NAD(P)H + H+  (cytosol)
   Genes: bin_004_contig3_37022_37747_-

233. FMNH2:NAD+ oxidoreductase (FMNREDUCT-RXN)
   FMN + NAD(P)H + 2 H+ => FMNH2 + NAD(P)+  (cytosol)
   Genes: (bin_004_contig5_44859_45122_-) or (bin_004_contig5_45149_45601_-)

234. FMNH2:NADP+ oxidoreductase (RXN-12444)
   FMNH2 + NADP+ <=> FMN + NADPH + 2 H+  (cytosol)

235. Riboflavin-5-phosphate phosphohydrolase (acid optimum) (RXN0-5187)
   FMN + H2O => riboflavin + phosphate  (cytosol)
   Genes: (bin_004_contig2_142707_143513_-) or (bin_004_contig5_46195_47025_-)

236. FMNH2:NAD+ oxidoreductase (RXN-9510)
   FMN + NADH + 2 H+ => FMNH2 + NAD+  (cytosol)

237. RXN-16333
   NAD(P)+ + H+ + 2 e- => NAD(P)H  (cytosol)

238. RXN66-546
   NAD(P)H + (3R,5S)-3-hydroxy-1-pyrroline-5-carboxylate + 2 H+ => trans-4-hydroxy-L-proline + NAD(P)+  (cytosol)
   Genes: bin_004_contig1_325703_326473_+

239. NAD(P)H dehydrogenase (plastoquinone) (RXN-12303)
   a plastoquinone + NAD(P)H + H+ <=> a plastoquinol + NAD(P)+  (cytosol)
   Genes: bin_004_contig6_61038_61892_+

240. RXN-14819
   D-glucopyranose 6-phosphate + NAD(P)+ => 6-phospho D-glucono-1,5-lactone + NAD(P)H + H+  (cytosol)
   Genes: bin_004_contig4_51145_52482_+

241. RXN-19671
   NAD(P)H + phylloquinone + H+ => NAD(P)+ + phylloquinol  (cytosol)
   Genes: bin_004_contig6_61038_61892_+

242. RXN0-7386
   a quinone + NAD(P)H + H+ <=> a quinol + NAD(P)+  (cytosol)
   Genes: bin_004_contig6_61038_61892_+

243. NADH dehydrogenase (Menaquinone 7 & cpd00418 proton) (NQOR-RXN)
   an electron-transfer quinone + NAD(P)H + H+ => an electron-transfer quinol + NAD(P)+  (cytosol)
   Genes: bin_004_contig6_61038_61892_+

244. protein-disulfide reductase (DISULFOXRED-RXN)
   a [disulfide-bond carrier protein] carrying a disulfide bond + a protein with reduced L-cysteine residues => a [disulfide-bond carrier protein] with reduced L-cysteine residues + a protein with a disulfide bond  (cytosol)
   Genes: bin_004_contig5_60797_61126_+

245. L-Glutamate-ABC transport (ABC-13-RXN)
   ATP [cytosol] + L-glutamate [extracellular] + H2O [cytosol] => ADP [cytosol] + phosphate [cytosol] + L-glutamate [cytosol] + H+ [cytosol]
   Genes: (bin_004_contig1_97998_98987_+) or (bin_004_contig1_10151_10519_+) or (bin_004_contig1_10498_10791_+) or (bin_004_contig4_74515_75261_-) or (bin_004_contig6_54985_55734_-)

246. L-Glutamine-ABC transport (ABC-12-RXN)
   ATP [cytosol] + L-glutamine [extracellular] + H2O [cytosol] => ADP [cytosol] + phosphate [cytosol] + L-glutamine [cytosol] + H+ [cytosol]
   Genes: (bin_004_contig1_97998_98987_+) or (bin_004_contig1_10151_10519_+) or (bin_004_contig1_10498_10791_+) or (bin_004_contig4_74515_75261_-) or (bin_004_contig6_54985_55734_-)

247. 6.3.5.7-RXN
   L-glutamine + an L-glutamyl-[tRNAGln] + ATP + H2O => L-glutamate + an L-glutaminyl-[tRNAGln] + phosphate + ADP + H+  (cytosol)
   Genes: (bin_004_contig3_272904_274364_+) or (bin_004_contig3_272512_272898_+) or (bin_004_contig3_275456_275827_+) or (bin_004_contig3_274377_275435_+)

248. Asn-tRNAAsn:L-glutamine amido-ligase (ADP-forming) (6.3.5.6-RXN)
   L-glutamine + an L-aspartyl-[tRNAAsn] + ATP + H2O => L-glutamate + an L-asparaginyl-[tRNAAsn] + phosphate + ADP + H+  (cytosol)
   Genes: (bin_004_contig3_272904_274364_+) or (bin_004_contig3_272512_272898_+) or (bin_004_contig3_275456_275827_+) or (bin_004_contig3_274377_275435_+)

249. RXN-22710
   2 L-glutamine + 2 H2O => 2 L-glutamate + 2 ammonia + 2 H+  (cytosol)

250. RXN-10953
   1D-myo-inositol 5-monophosphate + H2O => myo-inositol + phosphate  (cytosol)
   Genes: bin_004_contig1_283494_284288_+

251. RXN-10949 (RXN-10954)
   1D-myo-inositol 6-monophosphate + H2O => myo-inositol + phosphate  (cytosol)
   Genes: bin_004_contig1_283494_284288_+

252. L-Arginine-ABC transport (ABC-4-RXN)
   ATP [cytosol] + L-arginine [extracellular] + H2O [cytosol] => ADP [cytosol] + phosphate [cytosol] + L-arginine [cytosol] + H+ [cytosol]
   Genes: (bin_004_contig1_97998_98987_+) or (bin_004_contig1_10151_10519_+) or (bin_004_contig1_10498_10791_+) or (bin_004_contig4_74515_75261_-) or (bin_004_contig6_54985_55734_-)

253. myo-Inositol 1-phosphate phosphahydrolase (RXN-10949)
   a myo-inositol monophosphate + H2O => myo-inositol + phosphate  (cytosol)
   Genes: bin_004_contig1_283494_284288_+

254. ATP:L-xylulose 5-phosphotransferase (LYXK-RXN)
   L-xylulose + ATP <=> H+ + L-xylulose 5-phosphate + ADP  (cytosol)
   Genes: bin_004_contig1_339543_341048_+

255. RXN-10949 (RXN-7253)
   1D-myo-inositol 2-monophosphate + H2O => myo-inositol + phosphate  (cytosol)
   Genes: bin_004_contig1_283494_284288_+

256. RXN-9068
   sucrose + 6-kestotriose => 6,6-kestotetraose + D-glucopyranose  (cytosol)
   Genes: bin_004_contig3_266341_267393_+

257. myo-Inositol 4-phosphate phosphahydrolase (RXN-10952)
   1D-myo-inositol 4-monophosphate + H2O => myo-inositol + phosphate  (cytosol)
   Genes: bin_004_contig1_283494_284288_+

258. RXN0-5259
   an electron-transfer quinone + 2 H+ + 2 e- => an electron-transfer quinol  (cytosol)

259. S-adenosyl-L-methionine:tRNA (cytidine34/5-carboxymethylaminomethyluridine34-2'-O)-methyltransferase (RXN-11865)
   S-adenosyl-L-methionine + a 5-carboxymethylaminomethyluridine34 in tRNALeu => a 5-carboxymethylaminomethyl-2'-O-methyluridine34 in tRNALeu + S-adenosyl-L-homocysteine + H+  (cytosol)
   Genes: bin_004_contig2_106128_106640_-

260. D-arabino-3-Hexulose 6-phosphate formaldehyde-lyase (R10-RXN)
   hexulose 6-phosphate <=> D-ribulose 5-phosphate + formaldehyde  (cytosol)
   Genes: bin_004_contig1_337297_337944_+

261. formaldehyde thf binding (RXN-2881)
   formaldehyde + a tetrahydrofolate => a 5,10-methylenetetrahydrofolate + H2O  (cytosol)

262. S-aminomethyldihydrolipoylprotein:(6S)-tetrahydrofolate aminomethyltransferase (ammonia-forming) (GCVT-RXN)
   a [glycine-cleavage complex H protein] N6-aminomethyldihydrolipoyl-L-lysine + a tetrahydrofolate <=> a [glycine-cleavage complex H protein] N6-dihydrolipoyl-L-lysine + a 5,10-methylenetetrahydrofolate + ammonium  (cytosol)

263. RXN-8629
   a [glycine-cleavage complex H protein] N6-dihydrolipoyl-L-lysine + NAD+ <=> a [glycine-cleavage complex H protein] N6-[(R)-lipoyl]-L-lysine + NADH + H+  (cytosol)

264. P-protein (GCVP-RXN)
   glycine + a [glycine-cleavage complex H protein] N6-[(R)-lipoyl]-L-lysine + H+ <=> a [glycine-cleavage complex H protein] N6-aminomethyldihydrolipoyl-L-lysine + CO2  (cytosol)

265. S-(hydroxymethyl)glutathione synthase (RXN-2961)
   formaldehyde + glutathione => S-(hydroxymethyl)glutathione  (cytosol)

266. rxn11040 (RXN-3341)
   D-gluconate 6-phosphate + NAD+ <=> D-ribulose 5-phosphate + CO2 + NADH  (cytosol)
   Genes: bin_004_contig3_161814_162722_+

267. D-Ribose-5-phosphate ketol-isomerase (RIB5PISOM-RXN)
   D-ribose 5-phosphate <=> D-ribulose 5-phosphate  (cytosol)
   Genes: (bin_004_contig4_60907_61260_+) or (bin_004_contig4_60560_60910_+)

268. 3,4-Dihydroxy-2-butanone 4-phosphate synthase (DIOHBUTANONEPSYN-RXN)
   D-ribulose 5-phosphate <=> H+ + formate + 1-deoxy-L-glycero-tetrulose 4-phosphate  (cytosol)
   Genes: bin_004_contig1_411543_412136_-

269. RXN0-723
   formate + CTP + H+ => dCTP + CO2 + H2O  (cytosol)
   Genes: (bin_004_contig3_95707_97158_+) or (bin_004_contig3_94949_95689_+)

270. RIBONUCLEOSIDE-TRIP-REDUCT-RXN
   formate + a ribonucleoside triphosphate + H+ => a 2'-deoxyribonucleoside 5'-triphosphate + CO2 + H2O  (cytosol)
   Genes: (bin_004_contig3_95707_97158_+) or (bin_004_contig3_94949_95689_+)

271. RXN-20927
   a 2'-deoxyribonucleoside 5'-triphosphate + a deoxyribonucleic acid => a deoxyribonucleic acid + 2 phosphate  (cytosol)
   Genes: (bin_004_contig3_223085_223390_+) or (bin_004_contig1_432869_433051_-) or (bin_004_contig2_80858_83548_-) or (bin_004_contig3_223405_224127_+) or (bin_004_contig1_42941_43474_+) or (bin_004_contig5_175905_177464_-) or (bin_004_contig2_92010_94283_-) or (bin_004_contig2_91205_91933_-) or (bin_004_contig5_241817_242950_+) or (bin_004_contig1_32866_33966_+) or (bin_004_contig5_175535_175921_-) or (bin_004_contig2_89973_91151_-) or (bin_004_contig1_431657_432361_-) or (bin_004_contig1_432358_432768_-) or (bin_004_contig5_172728_173690_-) or (bin_004_contig1_441590_445000_-)

272. DNA-DIRECTED-DNA-POLYMERASE-RXN
   a 2'-deoxyribonucleoside 5'-triphosphate + a deoxyribonucleic acid => diphosphate + a deoxyribonucleic acid  (cytosol)
   Genes: (bin_004_contig3_223085_223390_+) or (bin_004_contig1_432869_433051_-) or (bin_004_contig2_80858_83548_-) or (bin_004_contig3_223405_224127_+) or (bin_004_contig1_42941_43474_+) or (bin_004_contig5_175905_177464_-) or (bin_004_contig2_92010_94283_-) or (bin_004_contig2_91205_91933_-) or (bin_004_contig5_241817_242950_+) or (bin_004_contig1_32866_33966_+) or (bin_004_contig5_175535_175921_-) or (bin_004_contig2_89973_91151_-) or (bin_004_contig1_431657_432361_-) or (bin_004_contig1_432358_432768_-) or (bin_004_contig5_172728_173690_-) or (bin_004_contig1_441590_445000_-)

273. RXN0-724
   formate + UTP + H+ => dUTP + CO2 + H2O  (cytosol)
   Genes: (bin_004_contig3_95707_97158_+) or (bin_004_contig3_94949_95689_+)

274. Formyl-L-methionyl peptide amidohydrolase (3.5.1.88-RXN)
   a [protein] N-terminal-formyl-L-methionine + H2O <=> an N-terminal L-methionyl-[protein] + formate  (cytosol)
   Genes: bin_004_contig1_282450_283028_-

275. 1,4-dihydroxy-2-naphthoate polyprenyltransferase (RXN-11047)
   an all-trans-polyisoprenyl diphosphate + 1,4-dihydroxy-2-naphthoate + H+ => a 2-demethylmenaquinol + diphosphate + CO2  (cytosol)
   Genes: bin_004_contig5_40781_41455_-

276. TRANS-RXN0-234 (RXN0-5254)
   a menaquinone + 2 H+ + 2 e- => a menaquinol  (cytosol)

277. RXN-19545
   S-(6-hydroxy-4-methylhexan-4-yl)-L-cysteine => 2-aminoprop-2-enoate + 3-methyl-3-sulfanylhexan-1-ol  (cytosol)

278. RXN0-5244
   a ubiquinone + 2 H+ + 2 e- => a ubiquinol  (cytosol)

279. RXN-19547
   felinine + H2O => 3-methyl-3-sulfanylbutan-1-ol + pyruvate + ammonium  (cytosol)
   Genes: bin_004_contig6_75781_76938_-

280. S-adenosyl-L-methionine:tRNA (cytidine34/5-carboxymethylaminomethyluridine34-2'-O)-methyltransferase (RXN-11860)
   S-adenosyl-L-methionine + a cytidine34 in tRNA => a 2'-O-methylcytidine34 in tRNA + S-adenosyl-L-homocysteine + H+  (cytosol)
   Genes: bin_004_contig2_106128_106640_-

281. sn-Glycerol-3-phosphate:NAD+ 2-oxidoreductase (1.1.1.8-RXN)
   glycerone phosphate + NADH + H+ => sn-glycerol 3-phosphate + NAD+  (cytosol)

282. Fe3+-ABC transport (3.6.3.30-RXN)
   Fe3+ [extracellular] + ATP [cytosol] + H2O [cytosol] => Fe3+ [cytosol] + ADP [cytosol] + phosphate [cytosol] + H+ [cytosol]
   Genes: (bin_004_contig6_168564_169439_-) or (bin_004_contig6_169475_169717_-)

283. N-formyl-L-methionylaminoacyl-tRNA amidohydrolase (3.5.1.27-RXN)
   H2O + an N-formyl-L-methionylaminoacyl-tRNA => a L-methionylaminoacyl-tRNA + formate  (cytosol)
   Genes: bin_004_contig1_282450_283028_-

284. rxn03012 (RXN-4821)
   H+ + (S)-2,3,4,5-tetrahydrodipicolinate + H2O <=> L-α-amino-ε-keto-pimelate  (cytosol)

285. RXN-19554
   S-(5-hydroxypentan-3-yl)-L-cysteine + H2O => 3-sulfanylpentan-1-ol + pyruvate + ammonium  (cytosol)
   Genes: bin_004_contig6_75781_76938_-

286. RXN-19584
   S-fenclorimyl-L-cysteine => 2-aminoprop-2-enoate + 6-chloro-2-phenyl-4-sulfanylpyrimidine  (cytosol)

287. RXN-19553
   S-(5-hydroxypentan-3-yl)-L-cysteine => 2-aminoprop-2-enoate + 3-sulfanylpentan-1-ol  (cytosol)

288. UDG (ambiguous) (RXN0-2584)
   a uracil in DNA + H2O => a DNA containing an apurinic/apyrimidinic site + uracil  (cytosol)
   Genes: (bin_004_contig1_97259_97414_+) or (bin_004_contig1_97441_97932_+)

289. AP endonuclease class I (4.2.99.18-RXN)
   a DNA containing an apurinic/apyrimidinic site => a DNA with 3'-terminal unsaturated sugar + a 5'-phospho-[DNA] + H+  (cytosol)
   Genes: bin_004_contig3_145717_146547_+

290. DNA joinase (DNA-LIGASE-NAD+-RXN)
   a [DNA]-3'-hydroxyl + a 5'-phospho-[DNA] + NAD+ => a deoxyribonucleic acid + AMP + β-nicotinamide D-ribonucleotide + H+  (cytosol)
   Genes: bin_004_contig3_187006_189045_+

291. RXN-17918
   a [DNA ligase]-N6-(5'-adenylyl)-L-lysine + a 5'-phospho-[DNA] + 2 H+ => an adenosine-5'-diphospho-5'-[DNA] + a [DNA ligase]-L-lysine  (cytosol)

292. RXN-17919
   an adenosine-5'-diphospho-5'-[DNA] + a [DNA]-3'-hydroxyl => a deoxyribonucleic acid + AMP + H+  (cytosol)

293. RXN-17920
   NAD+ + a [DNA ligase]-L-lysine => a [DNA ligase]-N6-(5'-adenylyl)-L-lysine + β-nicotinamide D-ribonucleotide + 2 H+  (cytosol)

294. 16S rRNA (guanine966-N2)-methyltransferase (RXN0-6515)
   S-adenosyl-L-methionine + a guanine966 in 16S rRNA => S-adenosyl-L-homocysteine + an N2-methylguanine966 in 16S rRNA + H+  (cytosol)
   Genes: bin_004_contig3_219234_219605_+

295. RXN-19560
   S-benzyl-L-cysteine + H2O => benzyl thiol + pyruvate + ammonium  (cytosol)
   Genes: bin_004_contig6_75781_76938_-

296. RXN-9359
   all-trans-undecaprenyl diphosphate + 1,4-dihydroxy-2-naphthoate + H+ => demethylmenaquinol-11 + diphosphate + CO2  (cytosol)
   Genes: bin_004_contig5_40781_41455_-

297. RXN-15577
   an S-alkyl-L-cysteine => an alkyl-thiol + 2-aminoprop-2-enoate  (cytosol)

298. RXN-19559
   S-benzyl-L-cysteine => 2-aminoprop-2-enoate + benzyl thiol  (cytosol)

299. O-Acetyl-L-homoserine acetate-lyase (adding methanethiol) (O-ACETYLHOMOSERINE-THIOL-LYASE-RXN)
   O-acetyl-L-homoserine + methanethiol => L-methionine + acetate + H+  (cytosol)
   Genes: bin_004_contig6_78095_79339_-

300. 8-OH-5dFl:NADPH oxidoreductase (RXN-12450)
   a reduced factor 420 + NADP+ <=> an oxidized factor 420 + NADPH + H+  (cytosol)
   Genes: bin_004_contig5_25702_26121_+

301. Ca2+-activated glutamate aminopeptidase (3.4.11.7-RXN)
   a [protein] with an N-terminal L-glutamate + H2O => L-glutamate + a peptide  (cytosol)
   Genes: bin_004_contig3_216405_217478_+

302. rxn13771 (RXN-14692)
   2 NADH + 2 H+ + dioxygen => 2 NAD+ + 2 H2O  (cytosol)
   Genes: bin_004_contig1_318956_320296_+

303. RXN-19550
   S-(1-hydroxyhexan-3-yl)-L-cysteine + H2O => 3-sulfanylhexan-1-ol + pyruvate + ammonium  (cytosol)
   Genes: bin_004_contig6_75781_76938_-

304. RXN-14517
   S-adenosyl-L-methionine + guanine37 in tRNAPhe => an N1-methylguanine37 in tRNAPhe + S-adenosyl-L-homocysteine + H+  (cytosol)
   Genes: bin_004_contig1_90504_91253_+

305. RXN-19548
   S-(1-hydroxyhexan-3-yl)-L-cysteine => 2-aminoprop-2-enoate + 3-sulfanylhexan-1-ol  (cytosol)

306. 23S rRNA pseudouridine2605 synthase (RXN-11836)
   uridine2605 in 23S rRNA => a pseudouridine2605 in 23S rRNA  (cytosol)
   Genes: bin_004_contig1_312571_313320_+

307. Pyrophosphate phosphohydrolase (INORGPYROPHOSPHAT-RXN)
   H2O + diphosphate => H+ + 2 phosphate  (cytosol)
   Genes: bin_004_contig1_266065_266970_+

308. MJ0883 (gene name) (RXN-12458)
   S-adenosyl-L-methionine + a guanine37 in tRNA => an N1-methylguanine37 in tRNA + S-adenosyl-L-homocysteine + H+  (cytosol)
   Genes: bin_004_contig1_90504_91253_+

309. RXN-19556
   S-(4-hydroxy-2-methylpentan-2-yl)-L-cysteine + H2O => 4-methyl-4-sulfanylpentan-2-ol + pyruvate + ammonium  (cytosol)
   Genes: bin_004_contig6_75781_76938_-

310. RXN-16194
   γ-L-glutamyl-[(S)-allyl]-L-cysteine + H2O => L-glutamate + S-allyl-L-cysteine  (cytosol)
   Genes: bin_004_contig3_216405_217478_+

311. DNA topoisomerase (ATP-hydrolysing) (5.99.1.3-RXN)
   a double stranded DNA + ATP => a negatively supercoiled DNA + ADP + phosphate  (cytosol)
   Genes: (bin_004_contig1_391811_392191_+) or (bin_004_contig1_457164_457784_-) or (bin_004_contig1_392290_393402_+) or (bin_004_contig2_132_416_-) or (bin_004_contig1_262807_263727_+) or (bin_004_contig1_261407_262777_+) or (bin_004_contig5_244651_246645_+) or (bin_004_contig1_393279_393869_+)

312. L-cysteine-S-conjugate thiol-lyase (deaminating) (RXN-6763)
   an L-cysteine-S-conjugate + H2O => a thiol + pyruvate + ammonium  (cytosol)
   Genes: bin_004_contig6_75781_76938_-

313. RXN-16190
   γ-L-glutamyl-(S)-trans-1-propenyl-L-cysteine + H2O => L-glutamate + S-trans-1-propenyl-L-cysteine  (cytosol)
   Genes: bin_004_contig3_216405_217478_+

314. 16S rRNA (cytidine1409-2'-O)-methyltransferase (RXN-12462)
   S-adenosyl-L-methionine + a cytidine1409 in 16S rRNA => S-adenosyl-L-homocysteine + a 2'-O-methylcytidine1409 in 16S rRNA + H+  (cytosol)
   Genes: bin_004_contig3_211390_212217_+

315. 23S rRNA (cytidine1920-2'-O)-methyltransferase (RXN-12463)
   S-adenosyl-L-methionine + a cytidine1920 in 23S rRNA => a 2'-O-methylcytidine1920 in 23S rRNA + S-adenosyl-L-homocysteine + H+  (cytosol)
   Genes: bin_004_contig3_211390_212217_+

316. RXN-19562
   S-ethyl-L-cysteine + H2O => ethanethiol + pyruvate + ammonium  (cytosol)
   Genes: bin_004_contig6_75781_76938_-

317. S-Adenosyl-L-methionine:L-homocysteine S-methyltransferase (HOMOCYSTEINE-S-METHYLTRANSFERASE-RXN)
   S-adenosyl-L-methionine + L-homocysteine => L-methionine + S-adenosyl-L-homocysteine + H+  (cytosol)
   Genes: bin_004_contig5_146870_147784_+

318. RXN-19561
   S-ethyl-L-cysteine => 2-aminoprop-2-enoate + ethanethiol  (cytosol)

319. Selenocystathionine L-homocysteine-lyase (deaminating) (RXN-12729)
   L-selenocystathionine + H2O => seleno-L-homocysteine + pyruvate + ammonium  (cytosol)
   Genes: bin_004_contig6_75781_76938_-

320. UDP-N-acetyl-D-glucosamine:N-acetylmuramoyl-pentapeptide-diphosphoundecaprenol 4-beta-N-acetylglucosaminlytransferase (RXN-22615)
   UDP-N-acetyl-α-D-glucosamine + a lipid I => a lipid II + UDP + H+  (cytosol)
   Genes: (bin_004_contig1_80228_80479_+) or (bin_004_contig1_79389_80216_+)

321. N-acetylmuramic acid L-alanine amidase (3.4.24.32-RXN)
   a lipid II + H2O => ditrans,octacis-undecaprenyldiphospho-N-acetyl-(N-acetylglucosaminyl)muramate + a peptidoglycan pentapeptide  (cytosol)
   Genes: (bin_004_contig2_4583_4759_+) or (bin_004_contig2_3891_4523_+)